Gut microbiome atlas model msp_0135: Cysteine and methionine metabolism
Organism: [Clostridium] clostridioforme 2 (metagenomic species pangenome msp_0135)
21 reactions.
The model file names no subsystems; reactions are grouped by the subsystem or pathway that their identifiers have in BiGG, VMH, KEGG or MetaCyc, so a group may be only a fragment of its pathway.

1. serine O-acetyltransferase (rxn00423), EC 2.3.1.30
   Acetyl-CoA + L-Serine → CoA + O-Acetyl-L-serine  (cytosol)

2. L-Serine hydro-lyase (deaminating) (rxn00426), EC 4.3.1.17
   L-Serine ⇌ H2O + Dehydroalanine  (cytosol)

3. L-Cysteine L-homocysteine-lyase (deaminating) (rxn00566), EC 4.1.99.1, 4.4.1.1, 4.4.1.8
   H2O + L-Cysteine → NH3 + Pyruvate + H2S  (cytosol)

4. L-Cystine Lysteine-lyase (deaminating) (rxn01735), EC 4.4.1.1, 4.4.1.8
   H2O + L-Cystine ⇌ NH3 + Pyruvate + Thiocysteine  (cytosol)

5. 3-sulfolactate bisulfite-lyase (rxn07449), EC 4.4.1.24
   3-Sulfolactate ⇌ Pyruvate + Sulfite  (cytosol)

6. O-Acetyl-L-homoserine acetate-lyase (adding methanethiol) (rxn00952), EC 2.5.1.49, 4.2.99.8, 4.2.99.10
   H2S + O-Acetyl-L-homoserine → Acetate + H+ + Homocysteine  (cytosol)

7. O-Acetyl-L-homoserine succinate-lyase (adding cysteine) (rxn02302), EC 2.5.1.49, 4.2.99.9
   L-Cysteine + O-Acetyl-L-homoserine ⇌ Acetate + Cystathionine  (cytosol)

8. 5-Methyltetrahydrofolate:L-homocysteine S-methyltransferase (rxn00693), EC 2.1.1.13, 2.1.1.14
   5-Methyltetrahydrofolate + Homocysteine → L-Methionine + Tetrahydrofolate  (cytosol)

9. ATP:L-methione S-adenosyltransferase (rxn00126), EC 2.5.1.6
   H2O + ATP + L-Methionine ⇌ Phosphate + PPi + S-Adenosyl-L-methionine  (cytosol)

10. S-Adenosyl-L-methionine:DNA (cytosine-5-)-methyltransferase (rxn06799), EC 2.1.1.37
   S-Adenosyl-L-methionine + DNA cytosine → S-Adenosyl-homocysteine + H+ + DNA 5-methylcytosine  (cytosol)

11. S-Adenosyl-L-homocysteine homocysteinylribohydrolase (rxn00143), EC 3.2.2.9
   H2O + S-Adenosyl-homocysteine ⇌ Adenine + S-Ribosylhomocysteine  (cytosol)

12. Methylthioadenosine methylthioribohydrolase (rxn01021), EC 3.2.2.16, 3.2.2.9
   H2O + 5-Methylthioadenosine ⇌ Adenine + 5-Methylthio-D-ribose  (cytosol)

13. Acetyl-CoA:L-homoserine O-acetyltransferase (rxn01303), EC 2.3.1.31
   Acetyl-CoA + L-Homoserine → CoA + O-Acetyl-L-homoserine  (cytosol)

14. O-Acetyl-L-homoserine acetate-lyase (adding methanethiol) (rxn06078), EC 2.5.1.49
   H2S2O3 + O-Acetyl-L-homoserine + trdrd → Acetate + Sulfite + Homocysteine + trdox  (cytosol)

15. Succinyl-CoA:L-homoserine O-succinyltransferase (rxn01304), EC 2.3.1.46
   Succinyl-CoA + L-Homoserine → CoA + O-Succinyl-L-homoserine  (cytosol)

16. S-Adenosylmethioninamine:putrescine 3-aminopropyltransferase (rxn01406), EC 2.5.1.16
   Putrescine + S-Adenosylmethioninamine → H+ + 5-Methylthioadenosine + Spermidine  (cytosol)

17. S-Adenosylmethioninamine:putrescine 3-aminopropyltransferase (rxn02061), EC 2.5.1.16, 2.5.1.22
   Spermidine + S-Adenosylmethioninamine → H+ + 5-Methylthioadenosine + Spermine  (cytosol)

18. L-Cysteine:2-oxoglutarate aminotransferase (rxn00647), EC 2.6.1.3, 2.6.1.1
   2-Oxoglutarate + L-Cysteine ⇌ L-Glutamate + Mercaptopyruvate  (cytosol)

19. L-Cysteate:2-oxoglutarate aminotransferase (rxn01757), EC 2.6.1.1
   2-Oxoglutarate + L-Cysteate ⇌ L-Glutamate + 3-Sulfopyruvate  (cytosol)

20. 3-Sulfino-L-alanine:2-oxoglutarate aminotransferase (rxn01906), EC 2.6.1.1
   L-Glutamate + 3-Sulfinopyruvate → 2-Oxoglutarate + 3-Sulfinoalanine  (cytosol)

21. 3-Mercaptolactate:NAD+ oxidoreductase (rxn02228), EC 1.1.1.27
   NADH + H+ + Mercaptopyruvate → NAD + 3-Mercaptolactate  (cytosol)